Pentose phosphate pathway in Saccharomyces cerevisiae S288C
Subsystem of Results_151012_ethanol_0.25_iMM904_NADcorrected_1127_FTHFLm_g_m_n_c (tlawrence3/Tasmanian-Devil), a genome-scale metabolic model of Saccharomyces cerevisiae S288C. It holds 9 reactions and 13 genes.
The model file names no subsystems; reactions are grouped by the subsystem or pathway that their identifiers have in BiGG, VMH, KEGG or MetaCyc, so a group may be only a fragment of its pathway.

1. R_G6PDH2
   D Glucose 6 phosphate -> 6 phospho D glucono 1 5 lactone  (cytosol)
   Genes: ZWF1 [YNL241C]

2. 6-phosphogluconolactonase, EC 3.1.1.31
   6 phospho D glucono 1 5 lactone -> 6 Phospho D gluconate  (cytosol)
   Genes: SOL1 [YNR034W] or SOL3 [YHR163W] or SOL4 [YGR248W] or SOL2 [YCR073W-A]

3. Phosphogluconate dehydrogenase, EC 1.1.1.351, 1.1.1.44
   6 Phospho D gluconate -> CO2 + D Ribulose 5 phosphate  (cytosol)
   Genes: GND2 [YGR256W] or GND1 [YHR183W]

4. Ribulose 5-phosphate 3-epimerase, EC 5.1.3.1
   D Ribulose 5 phosphate <-> D Xylulose 5 phosphate  (cytosol)
   Genes: RPE1 [YJL121C]

5. Transketolase, EC 2.2.1.1
   alpha D Ribose 5 phosphate + D Xylulose 5 phosphate <-> Glyceraldehyde 3 phosphate + Sedoheptulose 7 phosphate  (cytosol)
   Genes: TKL2 [YBR117C] or TKL1 [YPR074C]

6. Transaldolase, EC 2.2.1.2
   Glyceraldehyde 3 phosphate + Sedoheptulose 7 phosphate <-> D Erythrose 4 phosphate + D Fructose 6 phosphate  (cytosol)
   Genes: TAL1 [YLR354C] or NQM1 [YGR043C]

7. Transketolase, EC 2.2.1.1
   D Erythrose 4 phosphate + D Xylulose 5 phosphate <-> D Fructose 6 phosphate + Glyceraldehyde 3 phosphate  (cytosol)
   Genes: TKL1 [YPR074C] or TKL2 [YBR117C]

8. Ribose-5-phosphate isomerase, EC 5.3.1.6
   alpha D Ribose 5 phosphate <-> D Ribulose 5 phosphate  (cytosol)
   Genes: RKI1 [YOR095C]

9. Glucose 6 phosphate dehydrogenase  endoplasmic reticulum, EC 1.1.1.363, 1.1.1.49
   D Glucose 6 phosphate -> 6 phospho D glucono 1 5 lactone  (endoplasmic reticulum)

Genes: ZWF1, GND2, GND1, SOL1, SOL3, SOL4, SOL2, RPE1, RKI1, TAL1, NQM1, TKL2, TKL1